Pathway: Pentose phosphate pathway - Buchnera aphidicola (Cinara tujafilina)
KEGG pathway baj00030
Organism: Buchnera aphidicola (Cinara tujafilina) (Prokaryotes > Bacteria > Enterobacteria > Buchnera)
Derived from the reference map by orthology, which does not show that the pathway is active here.
Only part of this genome's gene assignments is listed here.
Class: Metabolism > Carbohydrate metabolism

[Pentose phosphate pathway, non-oxidative phase, fructose-6P => ribose-5P (module M00007, complete in this genome)]
1. D-Fructose 6-phosphate + D-Glyceraldehyde 3-phosphate <=> D-Erythrose 4-phosphate + D-Xylulose 5-phosphate (R01067, EC 2.2.1.1). Catalysed by transketolase: tktB (BCTU_059).
2. D-Erythrose 4-phosphate + D-Fructose 6-phosphate <=> Sedoheptulose 7-phosphate + D-Glyceraldehyde 3-phosphate. Sedoheptulose 7-phosphate + D-Glyceraldehyde 3-phosphate <=> D-Erythrose 4-phosphate + D-Fructose 6-phosphate (R08575, EC 2.2.1.2). Catalysed by transaldolase: talA (BCTU_058).
3. Sedoheptulose 7-phosphate + D-Glyceraldehyde 3-phosphate <=> D-Ribose 5-phosphate + D-Xylulose 5-phosphate (R01641, EC 2.2.1.1). Catalysed by transketolase: tktB.
4. D-Xylulose 5-phosphate <=> D-Ribulose 5-phosphate. D-Ribulose 5-phosphate <=> D-Xylulose 5-phosphate (R01529, EC 5.1.3.1). Catalysed by ribulose-phosphate 3-epimerase: rpe (BCTU_362).
5. D-Ribulose 5-phosphate <=> D-Ribose 5-phosphate. D-Ribose 5-phosphate <=> D-Ribulose 5-phosphate (R01056, EC 5.3.1.6). Catalysed by ribose 5-phosphate isomerase A: rpiA (BCTU_273).

[Pentose phosphate pathway (Pentose phosphate cycle) (module M00004, partly present)]
1. beta-D-Glucose 6-phosphate => D-Glucono-1,5-lactone 6-phosphate. Reaction R02736 or R10907.
2. D-Glucono-1,5-lactone 6-phosphate => 6-Phospho-D-gluconate. Reaction R02035.
3. 6-Phospho-D-gluconate => D-Ribulose 5-phosphate. 6-Phospho-D-gluconate + NADP+ <=> D-Ribulose 5-phosphate + CO2 + NADPH + H+ (R01528, EC 1.1.1.44). Catalysed by 6-phosphogluconate dehydrogenase: gnd (BCTU_072). Alternatively: 6-Phospho-D-gluconate + NAD+ <=> D-Ribulose 5-phosphate + CO2 + NADH + H+ (R10221, EC 1.1.1.343). Catalysed by 6-phosphogluconate dehydrogenase: gnd.
4. D-Ribulose 5-phosphate <=> D-Xylulose 5-phosphate. Reaction R01529 (rpe), as in step 4 of module M00007.
5. From the product of step 3: D-Ribulose 5-phosphate <=> D-Ribose 5-phosphate. Reaction R01056 (rpiA), as in step 5 of module M00007.
6. D-Ribose 5-phosphate + D-Xylulose 5-phosphate <=> Sedoheptulose 7-phosphate + D-Glyceraldehyde 3-phosphate. Reaction R01641 (tktB), as in step 3 of module M00007.
7. Sedoheptulose 7-phosphate + D-Glyceraldehyde 3-phosphate <=> D-Erythrose 4-phosphate + D-Fructose 6-phosphate. Reaction R08575 (talA), as in step 2 of module M00007.
8. D-Erythrose 4-phosphate + D-Xylulose 5-phosphate <=> D-Fructose 6-phosphate + D-Glyceraldehyde 3-phosphate. Reaction R01067 (tktB), as in step 1 of module M00007.
9. D-Fructose 6-phosphate <=> alpha-D-Glucose 6-phosphate. Reaction R13199.
10. alpha-D-Glucose 6-phosphate <=> beta-D-Glucose 6-phosphate. Reaction R02739.

[Formaldehyde assimilation, ribulose monophosphate pathway (module M00345, partly present)]
1. D-Ribulose 5-phosphate + Formaldehyde <=> D-arabino-Hex-3-ulose 6-phosphate. Reaction R05338.
2. D-arabino-Hex-3-ulose 6-phosphate <=> D-Fructose 6-phosphate. Reaction R05339.
3. D-Fructose 6-phosphate => D-Fructose 1,6-bisphosphate. ATP + D-Fructose 6-phosphate <=> ADP + D-Fructose 1,6-bisphosphate (R00756, EC 2.7.1.11). Catalysed by 6-phosphofructokinase 1: pfkA (BCTU_197).
4. D-Fructose 1,6-bisphosphate <=> D-Glyceraldehyde 3-phosphate. D-Fructose 1,6-bisphosphate <=> Glycerone phosphate + D-Glyceraldehyde 3-phosphate (R01068, EC 4.1.2.13). Catalysed by fructose-bisphosphate aldolase, class II: fba (BCTU_294).

[Further reactions]
  D-Ribose 5-phosphate <=> 5-Phospho-alpha-D-ribose 1-diphosphate. ATP + D-Ribose 5-phosphate <=> AMP + 5-Phospho-alpha-D-ribose 1-diphosphate (R01049, EC 2.7.6.1). Catalysed by ribose-phosphate pyrophosphokinase: prsA (BCTU_114).

[Modules complete in this genome]
  PRPP biosynthesis, ribose-5P => PRPP (M00005)
  Pentose phosphate pathway, non-oxidative phase, fructose-6P => ribose-5P (M00007)
